1496.2542.PATRIC.KEGGprot.bhi (csbl/cdifficile_diet_interactions): Lysine biosynthesis
Organism: an organism or community that the file does not name
12 reactions and 36 genes.
The model file names no subsystems; reactions are grouped by the subsystem or pathway that their identifiers have in BiGG, VMH, KEGG or MetaCyc, so a group may be only a fragment of its pathway.
The model names genes by KEGG entries, such as jeh:EJN90_09380. These are probably homologs, not this organism's own genes.

1. N-Succinyl-LL-2,6-diaminoheptanedioate amidohydrolase, EC 3.5.1.18
   N-Succinyl-L-2,6-diaminopimelate + H2O ⇌ LL-2,6-Diaminopimelate + Succinate  (cytosol)
   Genes: jeh:EJN90_09380 or tli:Tlie_0019 or lacy:A4V08_35160 or cdc:CD196_0307 or plx:CW734_04390 or cdc:CD196_1852 or cdc:CD196_0152 or pub:SAR11_0462 or puf:UFO1_1051 or bsj:UP17_02535

2. N6-Acetyl-LL-2,6-diaminoheptanedioate amidohydrolase, EC 3.5.1.47
   N-acetyl-LL-2,6-diaminopimelate + H2O ⇌ LL-2,6-Diaminopimelate + Acetate  (cytosol)
   Genes: cdf:CD630_32210 or mpz:Marpi_0578

3. DAPE, EC 5.1.1.7
   LL-2,6-Diaminopimelate ⇌ meso-2,6-Diaminopimelate  (cytosol)
   Genes: cdc:CD196_2430

4. Udp-N-Acetylmuramoyl-L-Alanyl-D-Glutamate:(L)-Meso-2,6-Diaminoheptanedioate Gamma-Ligase (Adp-Forming), EC 6.3.2.13
   meso-2,6-Diaminopimelate + UDP-N-acetylmuramoyl-L-alanyl-D-glutamate + ATP → UDP-N-acetylmuramoyl-L-alanyl-D-gamma-glutamyl-meso-2-6-diaminopimelate + ADP + Phosphate + H+  (cytosol)
   Genes: smur:BWP33_05770 or cdc:CD196_2505

5. UDP-N-acetylmuramoyl-L-alanyl-D-glutamyl-meso-2,6-diaminopimeloyl-D-alanyl-D-alanine synthetase, EC 6.3.2.10, 6.3.2.15
   ATP + Ala-Ala + UDP-N-acetylmuramoyl-L-alanyl-D-gamma-glutamyl-meso-2-6-diaminopimelate ⇌ ADP + Phosphate + H+ + UDP-N-acetylmuramoyl-L-alanyl-D-glutamyl-6-carboxy-L-lysyl-D-alanyl- D-alanine  (cytosol)
   Genes: cdc:CD196_2496 or dsf:UWK_01734 or halk:CUU95_12670 or thu:AC731_011185

6. DAP-decarboxylase, EC 4.1.1.20
   H+ + meso-2,6-Diaminopimelate → L-Lysine + CO2  (cytosol)
   Genes: cdc:CD196_1728 or cdc:CD196_1917 or caer:CSV91_01285

7. 2-Aminoadipic Aminotransferase, EC 2.6.1.39
   L-2-Aminoadipate + 2-Oxoglutarate ⇌ 2-Oxoadipate + L-Glutamate  (cytosol)
   Genes: dai:Desaci_2415 or cck:Ccar_08480 or aoe:Clos_1183 or cdc:CD196_3478 or mas:Mahau_2250 or cdrk:B9W14_12950 or cdc:CD196_2268 or roc:HF520_02675 or dgi:Desgi_0526

8. N-Succinyl-L-2,6-Diaminoheptanedioate:2-Oxoglutarate Amino-Transferase, EC 2.6.1.17
   2-Oxoglutarate + N-Succinyl-L-2,6-diaminopimelate ⇌ L-Glutamate + N-Succinyl-L-2-amino-6-oxopimelate  (cytosol)
   Genes: cdc:CD196_1901

9. Succinyl-Coa:2,3,4,5-Tetrahydropyridine-2,6-Dicarboxylate N-Succinyltransferase, EC 2.3.1.117
   tetrahydrodipicolinate + H2O + Succinyl-CoA ⇌ N-Succinyl-L-2-amino-6-oxopimelate + CoA  (cytosol)
   Genes: cdc:CD196_3041

10. Homocitrate Synthase, EC 2.3.3.14, 4.1.3.21
   H2O + Acetyl-CoA + 2-Oxoglutarate → Homocitrate + CoA + H+  (cytosol)
   Genes: cdc:CD196_0781

11. (S)-2,3,4,5-tetrahydropyridine-2,6-dicarboxylate:NAD(P)+ oxidoreductase, EC 1.3.1.26
   NAD + tetrahydrodipicolinate ⇌ Dihydrodipicolinate + NADH + H+  (cytosol)
   Genes: cdf:CD630_32290 or cdc:CD196_3040

12. (S)-2,3,4,5-tetrahydropyridine-2,6-dicarboxylate:NAD(P)+ oxidoreductase, EC 1.3.1.26
   NADP + tetrahydrodipicolinate ⇌ NADPH + H+ + Dihydrodipicolinate  (cytosol)
   Genes: cdf:CD630_32290 or cdc:CD196_3040

Genes: jeh:EJN90_09380, tli:Tlie_0019, lacy:A4V08_35160, cdc:CD196_0307, plx:CW734_04390, cdc:CD196_1852, cdc:CD196_0152, pub:SAR11_0462, puf:UFO1_1051, bsj:UP17_02535, dai:Desaci_2415, cck:Ccar_08480, aoe:Clos_1183, cdc:CD196_3478, mas:Mahau_2250, cdrk:B9W14_12950, cdc:CD196_2268, roc:HF520_02675, dgi:Desgi_0526, smur:BWP33_05770, cdc:CD196_2505, cdc:CD196_1728, cdc:CD196_1917, caer:CSV91_01285, cdc:CD196_0781, cdc:CD196_3041, cdf:CD630_32290, cdc:CD196_3040, cdc:CD196_1901, cdc:CD196_2496, dsf:UWK_01734, halk:CUU95_12670, thu:AC731_011185, cdf:CD630_32210, mpz:Marpi_0578, cdc:CD196_2430